Pathway: Cobalamin transport and metabolism - Planococcus sp. PAMC 21323
KEGG pathway pln04980
Organism: Planococcus sp. PAMC 21323 (Prokaryotes > Bacteria > Bacilli > Planococcus)
Genes are placed on KEGG's reference pathway by orthology. The organism may not use every step.
Class: Organismal Systems > Digestive system

## Interactions and regulation (reference wiring, genes placed by orthology)
  Plano_2431 [MMAB]/Plano_0812 [MMAB]/Plano_1528 [MMAB] activates Cob(II)alamin by binding.
  Cobamide coenzyme activates Plano_1370 [MUT]/Plano_1371 [MUT].
  Cobamide coenzyme binds Plano_1372 [MMAA].
  Plano_1372 [MMAA] binds Plano_1370 [MUT]/Plano_1371 [MUT].

## Genes
  Plano_2431: ATP:cob(I)alamin adenosyltransferase [K00798; EC 2.5.1.17]
  Plano_0812: hypothetical protein [K00798; EC 2.5.1.17]
  Plano_1528: hypothetical protein [K00798; EC 2.5.1.17]
  Plano_1372: hypothetical protein [K07588; EC 3.6.5.-]
  Plano_1370: methylmalonyl-CoA mutase small subunit [K01847; EC 5.4.99.2]
  Plano_1371: methylmalonyl-CoA mutase large subunit [K01847; EC 5.4.99.2]
  Plano_0470: 5-methyltetrahydrofolate--homocysteine methyltransferase [K00548; EC 2.1.1.13]
